521097.5 (emmamglass/Bacterial_Pathogens_GENRE_Database): Vitamin B6 metabolism
Organism: Capnocytophaga ochracea DSM 7271
9 reactions and 6 genes.
The model file names no subsystems; reactions are grouped by the subsystem or pathway that their identifiers have in BiGG, VMH, KEGG or MetaCyc, so a group may be only a fragment of its pathway.
Identifiers like coc:Coch_0417 are KEGG genes, often of other species, which seem to stand in for this genome's matching genes.

reaction | equation | compartment | EC | gene rule | PMID
1.4.3.5 (Plastidal) | Pyridoxamine phosphate + H2O + O2 => NH3 + Pyridoxal phosphate + H2O2 | cytosol | 1.4.3.5 | coc:Coch_0417 | -
Pyridoxine:oxygen oxidoreductase (deaminating) | Pyridoxol + O2 => Pyridoxal + H2O2 | cytosol | 1.1.3.12, 1.4.3.5 | coc:Coch_0417 | -
Pyridoxamine:oxygen oxidoreductase (deaminating) | PM + H2O + O2 => NH3 + H2O2 + Pyridoxal | cytosol | 1.4.3.5 | coc:Coch_0417 | -
O-Phospho-4-hydroxy-L-threonine:2-oxoglutarate aminotransferase | 4-(Phosphonooxy)-threonine + 2-Oxoglutarate <=> 2-Oxo-3-hydroxy-4-phosphobutanoate + L-Glutamate | cytosol | 2.6.1.52 | coc:Coch_1962 | -
NAD-dependent threonine 4-phosphate dehydrogenase | NAD + 4-(Phosphonooxy)-threonine <=> 2-Amino-3-oxo-4-phosphonooxybutyrate + NADH + H+ | cytosol | 1.1.1.262 | rhj:HZY79_12550 or coc:Coch_2075 | -
rxn05116 | H+ + 2-Amino-3-oxo-4-phosphonooxybutyrate => 3-Amino-2-oxopropyl phosphate + CO2 | cytosol | - | rhj:HZY79_12550 or coc:Coch_2075 | -
pyridoxine 5'-phosphate synthase | 3-Amino-2-oxopropyl phosphate + 1-deoxy-D-xylulose5-phosphate => 2 H2O + Phosphate + H+ + Pyridoxine phosphate | cytosol | 2.6.99.2 | top:TOPB45_1438 or coc:Coch_1041 | -
1.4.3.5 (Plastidal) | Pyridoxine phosphate + O2 => Pyridoxal phosphate + H2O2 | cytosol | 1.4.3.5 | coc:Coch_0417 | -
Atp:Pyridoxine 5'-Phosphotransferase | ATP + Pyridoxol <=> ADP + H+ + Pyridoxine phosphate | cytosol | 2.7.1.-, 2.7.1.35 | - | -